One subsystem of Path2Models BMID000000140640, a genome-scale metabolic model of Isosphaera pallida (strain ATCC 43644 / DSM 9630 / IS1B): 29 reactions and 70 genes.
The model assigns no subsystems; reactions are grouped by the KEGG pathway of their KEGG reaction, so a group may be only a fragment of its pathway. Arrows are two-way because the pipeline did not curate directions.

1. ATP:D-fructose-6-phosphate 1-phosphotransferase, EC 2.7.1.11
   H(+) + D-fructofuranose 1,6-bisphosphate(4-) + ADP <-> ATP + beta-D-fructofuranose 6-phosphate(2-)  (intracellular)
   Genes: Isop_1077 or Isop_2970 or Isop_3208 or Isop_3233 or Isop_1121 or MetaCyc_GI5T_1090_MONOMER or MetaCyc_GI5T_2633_MONOMER or MetaCyc_GI5T_3257_MONOMER or MetaCyc_GI5T_3014_MONOMER

2. D-Fructose-1,6-bisphosphate 1-phosphohydrolase, EC 3.1.3.11
   H2O + D-fructofuranose 1,6-bisphosphate(4-) <-> beta-D-fructofuranose 6-phosphate(2-) + phosphate  (intracellular)
   Genes: Isop_1121 or Isop_1077 or Isop_2970 or Isop_3208 or Isop_3233 or MetaCyc_GI5T_1135_MONOMER

3. ATP:acetate phosphotransferase, EC 2.7.2.1, 2.7.2.15
   acetyl phosphate(2-) + ADP <-> acetate + ATP  (intracellular)
   Genes: Isop_1628 or MetaCyc_GI5T_1650_MONOMER

4. Acetate:CoA ligase (AMP-forming), EC 6.2.1.1
   diphosphate(3-) + AMP + acetyl-CoA(4-) <-> CoA + acetate + ATP  (intracellular)
   Genes: Isop_2641 or MetaCyc_GI5T_2679_MONOMER

5. 5,10-Methenyltetrahydromethanopterin 10-hydrolase (decyclizing), EC 3.5.4.27
   H2O + 5,10-(methanylylidene)tetrahydromethanopterin(2-) <-> H(+) + N(5)-formyl-5,6,7,8-tetrahydromethanopterin(3-)  (intracellular)
   Genes: Isop_0325 or MetaCyc_GI5T_332_MONOMER

6. Formylmethanofuran:5,6,7,8-tetrahydromethanopterin 5-formyltransferase, EC 2.3.1.101
   H(+) + N-formylmethanofuran(5-) + 5,6,7,8-tetrahydromethanopterin(3-) <-> methanofuranate(4-) + N(5)-formyl-5,6,7,8-tetrahydromethanopterin(3-)  (intracellular)
   Genes: Isop_0523 or MetaCyc_GI5T_531_MONOMER

7. R08060, EC 1.2.99.5
   N-formylmethanofuran(5-) + H2O <-> methanofuranate(4-) + formate  (intracellular)
   Genes: Isop_0326 or Isop_0524 or Isop_2115 or Isop_2656

8. Formylmethanofuran:(acceptor) oxidoreductase, EC 1.2.99.5
   4 H(+) + methanofuranate(4-) + CO(2) + AH2 <-> N-formylmethanofuran(5-) + H2O + an oxidized electron acceptor  (intracellular)
   Genes: Isop_0326 or Isop_0524 or Isop_2115 or Isop_2656 or MetaCyc_GI5T_2148_MONOMER or MetaCyc_GI5T_333_MONOMER or MetaCyc_GI5T_532_MONOMER

9. Formate:NAD+ oxidoreductase, EC 1.2.1.2
   formate + NAD(+) <-> NADH(2-) + CO(2)  (intracellular)
   Genes: Isop_2172 or MetaCyc_GI5T_2207_MONOMER or MetaCyc_GI5T_2708_MONOMER

10. pyruvate:ferredoxin 2-oxidoreductase (CoA-acetylating), EC 1.2.7.-, 1.2.7.1
   H(+) + CO(2) + reduced ferredoxin + acetyl-CoA(4-) <-> CoA + oxidized ferredoxin + pyruvate  (intracellular)
   Genes: Isop_0046 or Isop_0310 or Isop_0841 or Isop_0842 or Isop_0843 or Isop_1388 or Isop_2794

11. ATP:pyruvate,water phosphotransferase, EC 2.7.9.2
   H2O + pyruvate + ATP <-> 2 H(+) + AMP + phosphoenolpyruvate + phosphate  (intracellular)
   Genes: Isop_3731

12. 2-phospho-D-glycerate hydro-lyase (phosphoenolpyruvate-forming), EC 4.2.1.11
   H2O + phosphoenolpyruvate <-> 2-phospho-D-glycerate  (intracellular)
   Genes: Isop_1722 or MetaCyc_GI5T_1747_MONOMER

13. 2-Phospho-D-glycerate 2,3-phosphomutase, EC 5.4.2.1, 5.4.2.4
   3-phospho-D-glycerate <-> 2-phospho-D-glycerate  (intracellular)
   Genes: Isop_0585 or Isop_1334 or Isop_1724 or Isop_2297 or Isop_3516 or MetaCyc_GI5T_1348_MONOMER or MetaCyc_GI5T_2333_MONOMER or MetaCyc_GI5T_2437_MONOMER or MetaCyc_GI5T_3571_MONOMER or MetaCyc_GI5T_593_MONOMER or MetaCyc_GI5T_1749_MONOMER

14. phosphate:oxaloacetate carboxy-lyase (adding phosphate;phosphoenolpyruvate-forming), EC 4.1.1.31
   H(+) + oxaloacetate + phosphate <-> CO(2) + H2O + phosphoenolpyruvate  (intracellular)
   Genes: Isop_3735

15. formate:NADP+ oxidoreductase, EC 1.2.1.2, 1.2.1.43
   formate + NADP(+) <-> CO(2) + NADPH  (intracellular)
   Genes: Isop_2172

16. (S)-malate:NAD+ oxidoreductase, EC 1.1.1.299, 1.1.1.37, 1.1.1.38
   H(+) + NADH(2-) + oxaloacetate <-> NAD(+) + (S)-malate  (intracellular)
   Genes: Isop_3050 or MetaCyc_GI5T_1656_MONOMER or MetaCyc_GI5T_3099_MONOMER

17. 3-Phospho-D-glycerate:NAD+ 2-oxidoreductase, EC 1.1.1.95
   H(+) + NADH(2-) + 3-phospho-hydroxypyruvate <-> 3-phospho-D-glycerate + NAD(+)  (intracellular)
   Genes: Isop_0186 or Isop_0723 or Isop_3664 or MetaCyc_GI5T_164_MONOMER or MetaCyc_GI5T_191_MONOMER or MetaCyc_GI5T_731_MONOMER

18. D-Glycerate:NAD+ 2-oxidoreductase, EC 1.1.1.26, 1.1.1.29, 1.1.1.79, 1.1.1.81
   H(+) + NADH(2-) + 3-hydroxypyruvate <-> D-glycerate + NAD(+)  (intracellular)
   Genes: Isop_0682

19. (R)-2-phospho-3-sulfolactate phosphohydrolase, EC 3.1.3.71
   (2R)-2-O-phosphonato-3-sulfonatolactate(4-) + H2O <-> (R)-3-sulfolactate + phosphate  (intracellular)
   Genes: Isop_3258 or MetaCyc_GI5T_3310_MONOMER

20. D-fructose-1,6-bisphosphate D-glyceraldehyde-3-phosphate-lyase (glycerone-phosphate-forming), EC 4.1.2.13
   D-fructofuranose 1,6-bisphosphate(4-) <-> D-glyceraldehyde 3-phosphate + glycerone phosphate  (intracellular)

21. O-phospho-L-serine phosphohydrolase, EC 3.1.3.2, 3.1.3.26, 3.1.3.3, 3.1.3.8
   H2O + O-phospho-L-serine <-> L-serine + phosphate  (intracellular)

22. L-Serine:glyoxylate aminotransferase, EC 2.6.1.45
   L-serine + glyoxylate <-> glycine + 3-hydroxypyruvate  (intracellular)
   Genes: Isop_3726 or Isop_2133

23. 5,10-Methylenetetrahydrofolate:glycine hydroxymethyltransferase, EC 2.1.2.1
   (6R)-5,10-methylenetetrahydrofolate + H2O + glycine <-> L-serine + (6S)-5,6,7,8-tetrahydrofolate  (intracellular)
   Genes: Isop_2133 or Isop_2685 or MetaCyc_GI5T_2167_MONOMER

24. 5,10-methylenetetrahydromethanopterin:glycine hydroxymethyltransferase, EC 2.1.2.-, 2.1.2.1
   H2O + glycine + 5,10-methylenetetrahydromethanopterin(3-) <-> L-serine + 5,6,7,8-tetrahydromethanopterin(3-)  (intracellular)
   Genes: Isop_2133

25. R08058, EC 4.3.-.-
   H2O + 5,10-methylenetetrahydromethanopterin(3-) <-> formaldehyde + 5,6,7,8-tetrahydromethanopterin(3-)  (intracellular)
   Genes: Isop_1013 or MetaCyc_GI5T_1023_MONOMER

26. S-(hydroxymethyl)glutathione synthase, EC 4.4.1.22
   formaldehyde + glutathione <-> S-(hydroxymethyl)glutathione(1-)  (intracellular)

27. 3-Phosphoserine:2-oxoglutarate aminotransferase, EC 2.6.1.52
   2-oxoglutarate + O-phospho-L-serine <-> 3-phospho-hydroxypyruvate + L-glutamate  (intracellular)

28. acetyl-CoA:phosphate acetyltransferase, EC 2.3.1.8
   CoA + acetyl phosphate(2-) <-> acetyl-CoA(4-) + phosphate  (intracellular)
   Genes: MetaCyc_GI5T_1646_MONOMER

29. R08059, EC 1.5.1.-
   NADPH + 5,10-(methanylylidene)tetrahydromethanopterin(2-) <-> NADP(+) + 5,10-methylenetetrahydromethanopterin(3-)  (intracellular)
   Genes: MetaCyc_GI5T_1022_MONOMER

Genes: Isop_1722, MetaCyc_GI5T_1747_MONOMER, Isop_0585, Isop_1334, Isop_1724, Isop_2297, Isop_3516, MetaCyc_GI5T_1348_MONOMER, MetaCyc_GI5T_2333_MONOMER, MetaCyc_GI5T_2437_MONOMER, MetaCyc_GI5T_3571_MONOMER, MetaCyc_GI5T_593_MONOMER, MetaCyc_GI5T_1749_MONOMER, Isop_1077, Isop_2970, Isop_3208, Isop_3233, Isop_1121, MetaCyc_GI5T_1090_MONOMER, MetaCyc_GI5T_2633_MONOMER, MetaCyc_GI5T_3257_MONOMER, MetaCyc_GI5T_3014_MONOMER, MetaCyc_GI5T_1135_MONOMER, Isop_2641, MetaCyc_GI5T_2679_MONOMER, Isop_3050, MetaCyc_GI5T_1656_MONOMER, MetaCyc_GI5T_3099_MONOMER, Isop_3726, Isop_2133, Isop_0186, Isop_0723, Isop_3664, MetaCyc_GI5T_164_MONOMER, MetaCyc_GI5T_191_MONOMER, MetaCyc_GI5T_731_MONOMER, Isop_2685, MetaCyc_GI5T_2167_MONOMER, Isop_1628, MetaCyc_GI5T_1650_MONOMER, Isop_2172, MetaCyc_GI5T_2207_MONOMER, MetaCyc_GI5T_2708_MONOMER, Isop_0682, Isop_1013, MetaCyc_GI5T_1023_MONOMER, Isop_0325, MetaCyc_GI5T_332_MONOMER, Isop_0523, MetaCyc_GI5T_531_MONOMER, Isop_0326, Isop_0524, Isop_2115, Isop_2656, Isop_3258, MetaCyc_GI5T_3310_MONOMER, MetaCyc_GI5T_2148_MONOMER, MetaCyc_GI5T_333_MONOMER, MetaCyc_GI5T_532_MONOMER, Isop_0046, Isop_0310, Isop_0841, Isop_0842, Isop_0843, Isop_1388, Isop_2794, Isop_3735, Isop_3731, MetaCyc_GI5T_1646_MONOMER, MetaCyc_GI5T_1022_MONOMER

Subsystem: Methane metabolism